One subsystem of KBase model GCF_000287335.1, a genome-scale metabolic model of secondary endosymbiont of Ctenarytaina eucalypti: 11 reactions and 7 genes.
The model file names no subsystems; reactions are grouped by the subsystem or pathway that their identifiers have in BiGG, VMH, KEGG or MetaCyc, so a group may be only a fragment of its pathway.

1. CoA:apo-[acyl-carrier-protein] pantetheinephosphotransferase, EC 2.7.8.-, 2.7.8.7
   CoA + apo-ACP <-> Adenosine 3-5-bisphosphate + ACP  (cytosol)
   Genes: A359_RS03325

2. ATP:pantothenate 4'-phosphotransferase, EC 2.7.1.33
   ATP + PAN <-> ADP + H+ + 4-phosphopantothenate  (cytosol)
   Genes: A359_RS01075

3. (R)-4'-Phosphopantothenate:L-cysteine ligase, EC 6.3.2.5
   CTP + L-Cysteine + 4-phosphopantothenate -> PPi + CMP + 2 H+ + (R)-4'-Phosphopantothenoyl-L-cysteine  (cytosol)
   Genes: A359_RS02185

4. N-[(R)-4'-Phosphopantothenoyl]-L-cysteine carboxy-lyase, EC 4.1.1.36
   H+ + (R)-4'-Phosphopantothenoyl-L-cysteine -> CO2 + Phosphopantetheine  (cytosol)
   Genes: A359_RS02185

5. ATP:pantetheine-4'-phosphate adenylyltransferase, EC 2.7.7.3
   ATP + Phosphopantetheine <-> PPi + Dephospho-CoA  (cytosol)
   Genes: A359_RS01735

6. ATP:dephospho-CoA 3'-phosphotransferase, EC 2.7.1.24
   ATP + Dephospho-CoA -> ADP + CoA + H+  (cytosol)
   Genes: A359_RS01425

7. (R)-4'-Phosphopantothenate:L-cysteine ligase, EC 6.3.2.5, 6.3.2.51
   ATP + L-Cysteine + 4-phosphopantothenate -> PPi + AMP + 2 H+ + (R)-4'-Phosphopantothenoyl-L-cysteine  (cytosol)
   Genes: A359_RS02185

8. (R)-Pantoate:NADP+ 2-oxidoreductase, EC 1.1.1.169
   NADP + Pantoate <-> NADPH + H+ + 2-Dehydropantoate  (cytosol)
   Genes: A359_RS03815

9. 5,10-Methylenetetrahydrofolate:3-methyl-2-oxobutanoate hydroxymethyltransferase, EC 2.1.2.11
   H2O + 3-Methyl-2-oxobutanoate + 5-10-Methylenetetrahydrofolate <-> Tetrahydrofolate + 2-Dehydropantoate  (cytosol)
   Genes: A359_RS01180

10. 2,3-Dihydroxy-3-methylbutanoate:NADP+ oxidoreductase (isomerizing), EC 1.1.1.86
   NADPH + H+ + ALCTT -> NADP + 2,3-Dihydroxy-isovalerate  (cytosol)

11. 2,3-Dihydroxy-3-methylbutanoate hydro-lyase, EC 4.2.1.9
   2,3-Dihydroxy-isovalerate -> H2O + 3-Methyl-2-oxobutanoate  (cytosol)

Genes: A359_RS02185, A359_RS01425, A359_RS01735, A359_RS03325, A359_RS01075, A359_RS03815, A359_RS01180

Subsystem: Pantothenate and CoA biosynthesis